Gut microbiome atlas model msp_0132, a genome-scale metabolic model of Coprobacillus cateniformis (metagenomic species pangenome msp_0132): subsystems with one or two reactions
The model file names no subsystems; reactions are grouped by the subsystem or pathway that their identifiers have in BiGG, VMH, KEGG or MetaCyc, so a group may be only a fragment of its pathway.

- H2O + PPi -> 2 Phosphate + 2 H+ in the cytosol. Pyrophosphate phosphohydrolase (EC 3.6.1.1), no gene assigned.
Subsystem: (aminomethyl)phosphonate degradation

- H2O + N-(6-Aminohexanoyl)-6-aminohexanoate <-> 2 Epsilcapramine in the cytosol. N-(6-Aminohexanoyl)-6-aminohexanoate amidohydrolase (EC 3.5.1.46), no gene assigned.
Subsystem: nylon-6 oligomer degradation

- 2 O2- -> O2 + H2O2 in the cytosol. Superoxide:superoxide oxidoreductase (EC 1.15.1.1), no gene assigned.
Subsystem: superoxide radicals degradation

- H2O + Glucose-1-phosphate -> Phosphate + D-Glucose + H+ in the cytosol. D-Glucose-1-phosphate phosphohydrolase (EC 3.1.3.10), no gene assigned.
Subsystem: glucose and glucose-1-phosphate degradation

- MTTL + O-Acetyl-L-homoserine -> Acetate + L-Methionine + H+ in the cytosol. O-Acetyl-L-homoserine acetate-lyase (adding methanethiol) (EC 2.5.1.49, 4.2.99.10), no gene assigned.
Subsystem: S-methyl-5-thio-alpha-D-ribose 1-phosphate degradation II

- D-Glucose + D-Fructose -> Gluconolactone + Sorbitol in the cytosol. D-Glucose:D-fructose oxidoreductase (EC 1.1.99.28), no gene assigned.
Subsystem: sorbitol biosynthesis II

- Phosphoenolpyruvate + Glycerone -> Pyruvate + Glycerone-phosphate in the cytosol. Phosphoenolpyruvate:glycerone phosphotransferase (EC 2.7.1.121), no gene assigned.
Subsystem: glycerol degradation V

- H2O + Choline sulfate -> Sulfate + H+ + Choline in the cytosol. Choline sulfate sulfohydrolase (EC 3.1.6.6), no gene assigned.
Subsystem: choline-O-sulfate degradation

- D-fructose-6-phosphate + Glyceraldehyde3-phosphate <-> D-Xylulose5-phosphate + D-Erythrose4-phosphate in the cytosol. D-Fructose 6-phosphate:D-glyceraldehyde-3-phosphate glycolaldehyde (EC 2.2.1.1), no gene assigned.
- Sedoheptulose 1,7-bisphosphate <-> Glycerone-phosphate + D-Erythrose4-phosphate in the cytosol. Sedoheptulose 1,7-bisphosphate D-glyceraldehyde-3-phosphate-lyase (EC 4.1.2.13), no gene assigned.
Subsystem: Carbon fixation in photosynthetic organisms

- PPi + Biotinyl-5-AMP -> ATP + H+ + BIOT in the cytosol. Biotin:CoA ligase (AMP-forming) (EC 6.2.1.11, 6.3.4.9, 6.3.4.10, 6.3.4.11, 6.3.4.15), no gene assigned.
- Biotinyl-5-AMP + Apo-[carboxylase] -> AMP + Holo-[carboxylase] in the cytosol. Biotinyl-5'-AMP:apo-[carboxylase] ligase (AMP-forming) (EC 6.3.4.9, 6.3.4.10, 6.3.4.11, 6.3.4.15), no gene assigned.
Subsystem: Biotin metabolism

- CoA + 3-Oxohexanoyl-CoA -> Acetyl-CoA + Butyryl-CoA in the cytosol. Acetyl-CoA:acetyl-CoA C-acetyltransferase (EC 2.3.1.9, 2.3.1.16), no gene assigned.
Subsystem: Fatty acid elongation

- H+ + 4-Hydroxybenzoate -> CO2 + Phenol in the cytosol. 4-Hydroxybenzoate carboxy-lyase (EC 4.1.1.61), no gene assigned.
- H2O + Benzoyl phosphate -> Phosphate + 2 H+ + Benzoate in the cytosol. Benzoyl phosphate phosphohydrolase (EC 3.6.1.7), no gene assigned.
Subsystem: Aminobenzoate degradation

- UDP-galactose + Undecaprenylphosphate <-> UMP + alpha-D-Galactosyl-diphosphoundecaprenol in the cytosol. UDP galactose:undecaprenyl-phosphate galactose phosphotransferase (EC 2.7.8.6), no gene assigned.
Subsystem: succinoglycan biosynthesis

- D-Arabinose <-> D-Ribulose in the cytosol. D-Arabinose ketol-isomerase (EC 5.3.1.3), no gene assigned.
Subsystem: D-arabinose degradation II

- NADH + H+ + 5-Dehydrogluconate -> NAD + GLCN in the cytosol. D-Gluconate:NAD+ 5-oxidoreductase (EC 1.1.1.69), no gene assigned.
- NADPH + H+ + 5-Dehydrogluconate -> NADP + GLCN in the cytosol. D-Gluconate:NADP+ 5-oxidoreductase (EC 1.1.1.69), no gene assigned.
Subsystem: L-idonate degradation

- ATP + Sedoheptulose7-phosphate -> ADP + Sedoheptulose 1,7-bisphosphate in the cytosol. ATP:Sedoheptulose 7-phosphate 1-phosphotransferase (EC 2.7.1.11), no gene assigned.
Subsystem: sedoheptulose bisphosphate bypass

- Pyruvate + L-Aspartate4-semialdehyde -> 2 H2O + H+ + Dihydrodipicolinate in the cytosol. L-Aspartate-4-semialdehyde hydro-lyase (adding pyruvate and (EC 4.2.1.52), no gene assigned.
Subsystem: L-lysine biosynthesis I

- 2-Oxoglutarate + dTDP-4-amino-4,6-dideoxy-D-glucose -> L-Glutamate + dTDP-4-oxo-6-deoxy-D-glucose in the cytosol. dTDP-4-amino-4,6-dideoxy-D-glucose:2-oxoglutarate aminotransferase (EC 2.6.1.33), no gene assigned.
- NADPH + H+ + dTDP-3,4-dioxo-2,6-dideoxy-D-glucose <-> NADP + dTDP-4-oxo-2,6-dideoxy-D-glucose in the cytosol. dTDP-4-oxo-2,6-dideoxy-D-glucose:NADP+ 3-oxidoreductase (EC 1.1.1.-), no gene assigned.
Subsystem: Polyketide sugar unit biosynthesis

- NADH + H+ + 3alpha,12alpha-Dihydroxy-7-oxo-5beta-cholanate -> NAD + Cholate in the cytosol. 3alpha,7alpha,12alpha-Trihydroxy-5beta-cholanate:NAD+ (EC 1.1.1.159), no gene assigned.
Subsystem: glycocholate metabolism (bacteria)

- NADP + Hg -> NADPH + H+ + Hg2+ in the cytosol. Hg:NADP+ oxidoreductase (EC 1.16.1.1), no gene assigned.
Subsystem: phenylmercury acetate degradation

- H2O + NAD + 4-Trimethylammoniobutanal -> NADH + 2 H+ + gamma-butyrobetaine in the cytosol. 4-Trimethylammoniobutanal:NAD+ 1-oxidoreductase (EC 1.2.1.3, 1.2.1.47), no gene assigned.
- Glycine + 4-Trimethylammoniobutanal <-> 3-Hydroxy-N6,N6,N6-trimethyl-L-lysine in the cytosol. 5,10-Methylenetetrahydrofolate:glycine hydroxymethyltransferase (EC 2.1.2.1, 4.1.2.-), no gene assigned.
Subsystem: Lysine degradation

- H2O + N4-(Acetyl-beta-D-glucosaminyl)asparagine <-> L-Aspartate + H+ + N-Acetyl-beta-D-glucosaminylamine in the cytosol. N4-(beta-N-Acetyl-D-glucosaminyl)-L-asparagine amidohydrolase (EC 3.5.1.26), no gene assigned.
Subsystem: L-asparagine degradation III (mammalian)

- O-Acetyl-L-serine + Selenide <-> Acetate + H+ + Selenocysteine in the cytosol. O3-Acetyl-L-serine acetate-lyase (adding hydrogen sulfide) (EC 2.5.1.47), no gene assigned.
Subsystem: superpathway of seleno-compound metabolism

- H2O + 2-Oxepanone -> H+ + 6-Hydroxyhexanoate in the cytosol. epsilon-Caprolactone lactonohydrolase (EC 3.1.1.17), no gene assigned.
- FADH2 + 5-Carboxy-2-pentenoyl-CoA -> FAD + Adipyl-CoA in the cytosol. dicarboxylate acyl-coa dehydrogenase (c6:0) (EC 1.3.99.-), no gene assigned.
Subsystem: Caprolactam degradation

- H2O + Leukotriene C4 <-> L-Glutamate + LTD4 in the cytosol. (5-Glutamyl)-peptide:amino-acid 5-glutamyltransferase (EC 2.3.2.2), no gene assigned.
Subsystem: arachidonate metabolites biosynthesis

- H2O + NADP + 2,4-Diaminopentanoate <-> NADPH + NH3 + H+ + 2-Amino-4-oxopentanoate in the cytosol. D-threo-2,4-diaminopentanoate:NADP+ oxidoreductase(phosphorylating) (EC 1.2.1.12, 1.4.1.12), no gene assigned.
Subsystem: D-Arginine and D-ornithine metabolism

- S-Adenosyl-L-methionine + Zymosterol -> S-Adenosyl-homocysteine + H+ + Fecosterol in the cytosol. S-Adenosyl-L-methionine:zymosterol C-methyltransferase (EC 2.1.1.41), no gene assigned.
- S-Adenosyl-L-methionine + Cycloartenol -> S-Adenosyl-homocysteine + H+ + 24-Methylenecycloartanol in the cytosol. rxn07312 (EC 2.1.1.41), no gene assigned.
Subsystem: Steroid biosynthesis

- 2-Oxoglutarate + dTDP-4-amino-4,6-dideoxy-D-galactose -> L-Glutamate + dTDP-4-oxo-6-deoxy-D-glucose in the cytosol. dTDP-4-amino-4,6-dideoxy-D-galactose:2-oxoglutarate aminotransferase (EC 2.6.1.59, 2.6.1.33), no gene assigned.
- UDP-N-acetylglucosamine + Undecaprenylphosphate <-> UMP + Undecaprenyl diphospho N-acetyl-glucosamine in the cytosol. UDP-N-acetylglucosamine:undecaprenylphosphate N-acetylglucosamine -1-phosphate transferase (EC 2.7.8.33), no gene assigned.
Subsystem: enterobacterial common antigen biosynthesis

- H2O + 2-Acetyl-1-alkyl-sn-glycero-3-phosphocholine -> Acetate + H+ + 1-Alkyl-sn-glycero-3-phosphocholine in the cytosol. 1-Alkyl-2-acetyl-sn-glycero-3-phosphocholine acetohydrolase (EC 3.1.1.47), no gene assigned.
- Acyl-CoA + 1-Alkyl-sn-glycero-3-phosphate -> CoA + 2-Acyl-1-alkyl-sn-glycero-3-phosphate in the cytosol. Acetyl-CoA:1-alkyl-sn-glycero-3-phosphate 2-O-acetyltransferase (EC 2.3.1.51), no gene assigned.
Subsystem: Ether lipid metabolism

- H2O + 3-Ketolactose -> beta-D-Glucose + 3-Keto-beta-D-galactose in the cytosol. 3-Ketolactose galactohydrolase (EC 3.2.1.23), no gene assigned.
Subsystem: lactose degradation II

- NAD + Phthalate-4,5-cis-dihydrodiol -> NADH + H+ + 4,5-Dihydroxyphthalate in the cytosol. cis-4,5-dihydroxycyclohexa-1(6),2-diene-1,2-dicarboxylate:NAD+ (EC 1.3.1.64), no gene assigned.
Subsystem: Polycyclic aromatic hydrocarbon degradation

- H2O + 2-Hydroxy-6-oxoocta-2,4,7-trienoate -> H+ + Acrylate + Oxopent-4-enoate in the cytosol. 2-Hydroxy-6-oxoocta-2,4,7-trienoate formylhydrolase (EC 3.7.1.9), no gene assigned.
- Acetate + Lactoyl-CoA <-> Acetyl-CoA + L-Lactate in the cytosol. rxn03798 (EC 2.8.3.1), no gene assigned.
Subsystem: Styrene degradation

- NADPH + H+ + Acetoacetyl-CoA -> NADP + 3-Hydroxybutanoyl-CoA in the cytosol. (S)-3-Hydroxybutanoyl-CoA:NADP+ oxidoreductase (EC 1.1.1.157), no gene assigned.
Subsystem: acetyl-CoA fermentation to butanoate II

- NADH + FMN + H+ -> NAD + FMNH2 in the cytosol. FMNH2:NAD+ oxidoreductase (EC 1.5.1.29), no gene assigned.
- NADPH + FMN + H+ -> NADP + FMNH2 in the cytosol. FMNH2:NADP+ oxidoreductase (EC 1.5.1.29), no gene assigned.
Subsystem: Butirosin and neomycin biosynthesis

- H2O + 2-Hydroxy-5-methyl-cis,cis-muconic semialdehyde -> Formate + H+ + 2-Hydroxy-cis-hex-2,4-dienoate in the cytosol. 2-Hydroxy-5-methyl-cis,cis-muconic-semialdehyde formylhydrolase (EC 3.7.1.9), no gene assigned.
Subsystem: Xylene degradation

- H2O + NAD + Perillaldehyde -> NADH + 2 H+ + Perillic acid in the cytosol. Aldehyde:NAD+ oxidoreductase (EC 1.2.1.3), no gene assigned.
- H2O + (4S,7R)-4-Isopropenyl-7-methyl-2-oxo-oxepanone -> (3S)-6-Hydroxy-3-isopropenyl-heptanoate in the cytosol. 4-isopropenyl-7-methyloxepan-2-one lactonohydrolase (EC 3.1.1.83), no gene assigned.
Subsystem: Limonene and pinene degradation

- NADPH + H+ + 2'-Hydroformononetin <-> NADP + Vestitone in the cytosol. vestitone:NADP+ oxidoreductase (EC 1.3.1.45), no gene assigned.
Subsystem: Isoflavonoid biosynthesis

- ribose-5-phosphate + Aminofructose 6-phosphate -> Sedoheptulose7-phosphate + Iminoerythrose 4-phosphate in the cytosol. sedoheptulose-7-phosphate:D-glyceraldehyde-3-phosphate (EC 2.2.1.1), no gene assigned.
Subsystem: Biosynthesis of ansamycins

- Acetate + Quinol -> H2O + 4-Hydroxyphenylacetate in the cytosol. aryl-ester hydrolase (EC 3.1.1.2), no gene assigned.
Subsystem: Bisphenol degradation

- NADH + H+ + 1-Naphthaldehyde -> NAD + 1-Naphthalenemethanol in the cytosol. alcohol:NAD+ oxidoreductase (EC 1.1.1.1), no gene assigned.
- NADH + H+ + 2-Naphthaldehyde -> NAD + (2-Naphthyl)methanol in the cytosol. alcohol:NAD+ oxidoreductase (EC 1.1.1.1), no gene assigned.
Subsystem: Naphthalene degradation

- S-Adenosyl-L-methionine + Sarcosine -> S-Adenosyl-homocysteine + H+ + Dimethylglycine in the cytosol. S-adenosyl-L-methionine:sarcosine N-methyltransferase (EC 2.1.1.156, 2.1.1.157), no gene assigned.
- S-Adenosyl-homocysteine + H+ + BET -> S-Adenosyl-L-methionine + Dimethylglycine in the cytosol. S-adenosyl-L-methionine:N,N-dimethylglycine N-methyltransferase (EC 2.1.1.157), no gene assigned.
Subsystem: glycine betaine biosynthesis IV (from glycine)

- Supraene -> Diploptene in the cytosol. squalene mutase (cyclizing) (EC 5.4.99.17), no gene assigned.
- H2O + Supraene -> 22-Hopanol in the cytosol. squalene mutase (cyclizing) (EC 5.4.99.17), no gene assigned.
Subsystem: Sesquiterpenoid and triterpenoid biosynthesis

- ATP + CoA + H+ + Myristic acid -> PPi + AMP + Myristoyl-CoA in the cytosol. fatty-acid--CoA ligase (tetradecanoate) (EC 6.2.1.3), no gene assigned.
Subsystem: long-chain fatty acid activation

- GDP-mannose + Dolichyl phosphate <-> GDP + Dolichyl phosphate D-mannose in the cytosol. GDPmannose:dolichyl-phosphate O-beta-D-mannosyltransferase (EC 2.4.1.83), no gene assigned.
Subsystem: N-Glycan biosynthesis

- H2O + 1-Phosphatidyl-myo-inositol -> Inositol 1-phosphate + 1,2-Diacyl-sn-glycerol in the cytosol. 1-Phosphatidyl-D-myo-inositol inositolphosphohydrolase (EC 3.1.4.3, 4.6.1.13), no gene assigned.
Subsystem: Inositol phosphate metabolism

- CDP-abequose + D-Mannosyl-L-rhamnosyl-D-galactose-1-diphospholipid <-> CDP + D-Abequosyl-D-mannosyl-rhamnosyl-D-galactose-1-diphospholipid in the cytosol. CDPabequose:D-mannosyl-L-rhamnosyl-D-galactose-1-diphospholipid (EC 2.4.1.60), no gene assigned.
Subsystem: Salmonella enterica serotype O:4 O antigen biosynthesis (group B1)

- H2O + GM2 -> N-Acetyl-D-chondrosamine + GM3 in the cytosol. N-Acetyl-D-galactosaminyl-(N-acetylneuraminyl)-D-galactosyl-D- (EC 3.2.1.52), no gene assigned.
Subsystem: Glycosphingolipid biosynthesis - ganglio series

- H2O + Penam -> H+ + Penicilloic acid in the cytosol. Penicillin hydrolase (EC 3.5.2.6), no gene assigned.
Subsystem: Penicillin and cephalosporin biosynthesis

- 2 ATP + NH3 + H2CO3 -> 2 ADP + Phosphate + H+ + Carbamoylphosphate in the cytosol. rxn07456 (EC 6.3.5.5), no gene assigned.
Subsystem: UREA CYCLE

- H2O + Ala-Ala <-> 2 D-Alanine in the cytosol. D-Ala-D-Ala dipeptidase (EC 3.4.13.22, 3.4.17.14), no gene assigned.
Subsystem: vancomycin resistance I

- NADPH + H+ + 3-Oxostearoyl-CoA -> NADP + 3-Hydroxystearoyl-CoA in the cytosol. rxn07573 (EC 1.1.1.-), no gene assigned.
Subsystem: Biosynthesis of unsaturated fatty acids

- NADH + H+ + (2E)-Hexadecenoyl-[acp] -> NAD + Palmitoyl-ACP in the cytosol. enoyl-[acyl-carrier-protein] reductase (NADH) (n-C16:0) (EC 1.3.1.9), no gene assigned.
- H2O + Palmitoyl-ACP -> H+ + Palmitate + ACP in the cytosol. fatty-acyl-ACP hydrolase (EC 3.1.2.14), no gene assigned.
Subsystem: superpathway of fatty acid biosynthesis II (plant)

- NADPH + H+ + 2-Aceto-2-hydroxybutanoate -> NADP + 2,3-Dihydroxy-3-methylvalerate in the cytosol. ketol-acid reductoisomerase (2-Acetolactate) (EC 1.1.1.86), no gene assigned.
Subsystem: superpathway of branched chain amino acid biosynthesis

- Acetyl-CoA + Spermidine -> CoA + H+ + N1-Acetylspermidine in the cytosol. Spermidine acetyltransferase (EC 2.3.1.57), no gene assigned.
Subsystem: spermine and spermidine degradation I

- Glycerol-3-phosphate + strcoa -> CoA + 1-octadecanoyl-sn-glycerol 3-phosphate in the cytosol. stearoyl-glycerol-3-phosphate O-acyltransferase (EC 2.3.1.15), no gene assigned.
Subsystem: superpathway of phospholipid biosynthesis I (bacteria)

- H2O + Luteolin 7-O-[beta-D-glucuronosyl-(1->2)-beta-D-glucuronide]-4'-O-beta-D- glucuronide -> Glucuronate + Luteolin 7-O-beta-D-diglucuronide in the cytosol. beta-D-glucuronoside glucuronosohydrolase (EC 3.2.1.31), no gene assigned.
Subsystem: Flavone and flavonol biosynthesis

- Leukotriene C4 + Amino acid <-> LTD4 + 5-L-Glutamyl amino acid in the cytosol. (5-Glutamyl)-peptide:amino-acid 5-glutamyltransferase (EC 2.3.2.2), no gene assigned.
Subsystem: Arachidonic acid metabolism

- NADPH + H+ + 1,5-Anhydro-D-fructose -> NADP + 1,5-Anhydro-D-mannitol in the cytosol. 1,5-anhydro-D-mannitol:NADP+ oxidoreductase (EC 1.1.1.292), no gene assigned.
Subsystem: 1,5-anhydrofructose degradation

- GSH + R-CN <-> H+ + HCN + R-S-Glutathione in the cytosol. Glutathione S-transferase (EC 2.5.1.18), no gene assigned.
Subsystem: Fluorobenzoate degradation

- 2 S-Adenosyl-L-methionine + 2 S + Protein N6-(octanoyl)lysine -> 2 L-Methionine + 2 5'-Deoxyadenosine + Protein N6-(lipoyl)lysine in the cytosol. protein N6-(octanoyl)lysine:sulfur sulfurtransferase (EC 2.8.1.8), no gene assigned.
Subsystem: Lipoic acid metabolism

- NADP + L-Sorbosonate <-> NADPH + H+ + 2,5-diketo-D-gluconate in the cytosol. 2-dehydro-L-idonate:NADP+ 5-oxidoreductase (EC 1.1.1.274), no gene assigned.
Subsystem: ketogluconate metabolism

- ADP [cytosol] + Phosphate [cytosol] + 4 H+ [extracellularC] -> H2O [cytosol] + ATP [cytosol] + 3 H+ [cytosol]. ATP synthase (four protons for one ATP) (periplasm) (EC 3.6.3.14, 7.1.2.2), no gene assigned.
Subsystem: ATP biosynthesis

- ADP + Phosphate + Isovaleryl-CoA -> ATP + CoA + Isovaleric acid in the cytosol. 4-Methyl-2-oxopentanoate:NAD+ oxidoreductase (EC 1.2.1.25), no gene assigned.
Subsystem: L-leucine degradation I